Taurine and hypotaurine metabolism in an organism or community that the file does not name
Subsystem of HOT1A3_2OrMore_gapfill_model_SEED_model (wosnat/HOT1A3-model), a genome-scale metabolic model of an organism or community that the file does not name. It holds 3 reactions and 5 genes.
The model file names no subsystems; reactions are grouped by the subsystem or pathway that their identifiers have in BiGG, VMH, KEGG or MetaCyc, so a group may be only a fragment of its pathway.

- Phosphate + Acetyl-CoA => CoA + Acetylphosphate in the cytosol_0. acetyl CoA phosphate acetyltransferase (EC 2.3.1.8), encoded by ACZ81_RS07135.
- ADP + Acetylphosphate => ATP + Acetate in the cytosol_0. ATP:acetate phosphotransferase (EC 2.7.2.1, 2.7.2.15), encoded by ACZ81_RS07130.
- H+ + Taurine + (5-L-Glutamyl)-peptide <=> 5-Glutamyl-taurine + Peptide in the cytosol_0. 5 L glutamyl peptide taurine 5 glutamyltransferase (EC 2.3.2.2), encoded by ACZ81_RS01825 or ACZ81_RS11015 or ACZ81_RS02395.